Histidine metabolism in Bacteroides cellulosilyticus WH2
Subsystem of AGORA2 Bacteroides cellulosilyticus WH2, a genome-scale metabolic model of Bacteroides cellulosilyticus WH2, version 2.01. It holds 13 reactions and 12 genes.

1. ATP phosphoribosyltransferase, EC 2.4.2.17
   ATP + 5-Phospho-alpha-D-ribose 1-diphosphate → Diphosphate + 1-(5-Phosphoribosyl)-ATP  (cytosol)
   Genes: BWH2_RS0119525

2. phosphoribosyl-ATP pyrophosphatase, EC 3.6.1.31
   H2O + 1-(5-Phosphoribosyl)-ATP → H+ + Diphosphate + 1-(5-Phosphoribosyl)-AMP  (cytosol)
   Genes: BWH2_RS0106885 and BWH2_RS0106885

3. phosphoribosyl-AMP cyclohydrolase, EC 3.5.4.19
   H2O + 1-(5-Phosphoribosyl)-AMP → 1-(5-Phosphoribosyl)-5-[(5-phosphoribosylamino)methylideneamino]imidazole-4-carboxamide  (cytosol)
   Genes: BWH2_RS0106885 and BWH2_RS0106885

4. 1-(5-phosphoribosyl)-5-[(5-phosphoribosylamino)methylideneamino)imidazole-4-carboxamide isomerase, EC 5.3.1.16
   1-(5-Phosphoribosyl)-5-[(5-phosphoribosylamino)methylideneamino]imidazole-4-carboxamide ⇌ 5-[(5-phospho-1-deoxyribulos-1-ylamino)methylideneamino]-1-(5-phosphoribosyl)imidazole-4-carboxamide  (cytosol)
   Genes: BWH2_RS0106895

5. Imidazole-glycerol-3-phosphate synthase, EC 2.4.2.-
   L-glutamine + 5-[(5-phospho-1-deoxyribulos-1-ylamino)methylideneamino]-1-(5-phosphoribosyl)imidazole-4-carboxamide → 5-Amino-1-(5-Phospho-D-ribosyl)imidazole-4-carboxamide + D-erythro-1-(Imidazol-4-yl)glycerol 3-phosphate + L-glutamate + H+  (cytosol)
   Genes: BWH2_RS0106900 and BWH2_RS0106890

6. imidazoleglycerol-phosphate dehydratase, EC 4.2.1.19
   D-erythro-1-(Imidazol-4-yl)glycerol 3-phosphate → H2O + 3-(Imidazol-4-yl)-2-oxopropyl phosphate  (cytosol)
   Genes: BWH2_RS0119540

7. Histidinol-phosphate aminotransferase (EC 2.6.1.9)
   2-Oxoglutarate + L-Histidinol phosphate ⇌ L-glutamate + 3-(Imidazol-4-yl)-2-oxopropyl phosphate  (cytosol)
   Genes: BWH2_RS0119535 and unknown gene

8. histidinol-phosphatase, EC 3.1.3.15
   H2O + L-Histidinol phosphate → L-Histidinol + phosphate  (cytosol)
   Genes: BWH2_RS0119540

9. L-histidinol:NAD+ oxidoreductase
   L-Histidinol + NAD+ ⇌ H+ + L-Histidinal + NADH  (cytosol)
   Genes: BWH2_RS0119530

10. L-histidinal:NAD+ oxidoreductase
   H2O + L-Histidinal + NAD+ → 2 H+ + L-histidine + NADH  (cytosol)
   Genes: BWH2_RS0119530

11. Histidase, EC 4.3.1.3
   L-histidine → Ammonium + Urocanate  (cytosol)
   Genes: BWH2_RS0110390 or BWH2_RS0106445

12. Urocanase, EC 4.2.1.49
   H2O + Urocanate → 4-Imidazolone-5-propanoate  (cytosol)
   Genes: BWH2_RS0106425

13. Imidazolonepropionase, EC 3.5.2.7
   4-Imidazolone-5-propanoate + H2O → N-Formimidoyl-L-glutamate + H+  (cytosol)
   Genes: BWH2_RS0106435

Genes: BWH2_RS0119525, BWH2_RS0110390, BWH2_RS0106445, BWH2_RS0119530, BWH2_RS0119540, BWH2_RS0119535, BWH2_RS0106900, BWH2_RS0106890, BWH2_RS0106435, BWH2_RS0106885, BWH2_RS0106895, BWH2_RS0106425